Reactions with no subsystem in an organism or community that the file does not name (part 29 of 50)
Subsystem of ViNE_precursor (diCenzo-GC/ViNE_Reconstruction), a genome-scale metabolic model of an organism or community that the file does not name. It holds 8748 reactions and 7012 genes.

- 2 NoduleIZ_PROTON [H] + NoduleIZ_FUM [H] ⇌ 2 NoduleIZ_PROTON [C] + NoduleIZ_FUM [C]. THC FUM, no gene assigned.
- NoduleIZ_FUM [C] + NoduleIZ_SUC [M] ⇌ NoduleIZ_SUC [C] + NoduleIZ_FUM [M]. TMC SUC FUM, no gene assigned.
- NoduleIZ_SUC + NoduleIZ_Oxidized-flavodoxins ⇌ NoduleIZ_FUM + NoduleIZ_Reduced-flavodoxins in the M. succinate dehydrogenase, encoded by NoduleIZ_MtrunA17Chr7g0230101 or NoduleIZ_MtrunA17Chr1g0198061 or NoduleIZ_MtrunA17Chr5g0403941.
- NoduleIZ_Reduced-flavodoxins + NoduleIZ_Ubiquinones ⇌ NoduleIZ_Oxidized-flavodoxins + NoduleIZ_Ubiquinols in the M. electron-transferring-flavoprotein dehydrogenase, encoded by NoduleIZ_MtrunA17Chr2g0329541.
- NoduleIZ_PROTON + NoduleIZ_NADH + NoduleIZ_Oxidized-flavodoxins → NoduleIZ_NAD + NoduleIZ_Reduced-flavodoxins in the M. NADH dehydrogenase, encoded by NoduleIZ_MtrunA17Chr4g0054141 or NoduleIZ_MtrunA17Chr8g0353531 or NoduleIZ_MtrunA17Chr3g0105191 or NoduleIZ_MtrunA17Chr8g0351501 or NoduleIZ_MtrunA17Chr3g0145301 or NoduleIZ_MtrunA17Chr6g0470231 or NoduleIZ_MtrunA17Chr8g0339811 or NoduleIZ_MtrunA17Chr4g0025661 or NoduleIZ_MtrunA17Chr8g0337221.
- NoduleIZ_WATER + NoduleIZ_NAD + NoduleIZ_GLY ⇌ 2 NoduleIZ_PROTON + NoduleIZ_NADH + NoduleIZ_GLYOX + NoduleIZ_AMMONIA in the M. glycine dehydrogenase, encoded by NoduleIZ_MtrunA17Chr1g0151501.
- 0.25 NoduleIZ_ATP [C] + NoduleIZ_AMMONIA [M] → 0.25 NoduleIZ_PROTON [C] + 0.25 NoduleIZ_Pi [C] + 0.25 NoduleIZ_ADP [C] + NoduleIZ_AMMONIA [C]. TMC NH3_2, no gene assigned.
- 0.25 NoduleIZ_ATP [C] + NoduleIZ_AMMONIA [C] → 0.25 NoduleIZ_PROTON [C] + 0.25 NoduleIZ_Pi [C] + 0.25 NoduleIZ_ADP [C] + NoduleIZ_AMMONIA [H]. THC NH3_1, no gene assigned.
- NoduleIZ_WATER + NoduleIZ_NAD + NoduleIZ_GLY ⇌ 2 NoduleIZ_PROTON + NoduleIZ_GLYOX + NoduleIZ_NADH + NoduleIZ_AMMONIA in the H. glycine dehydrogenase, encoded by NoduleIZ_MtrunA17Chr1g0151501.
- 2 NoduleIZ_PROTON + NoduleIZ_AMMONIA + NoduleIZ_2-OXOBUTANOATE + NoduleIZ_SUC ⇌ NoduleIZ_WATER + NoduleIZ_O-SUCCINYL-L-HOMOSERINE in the H. METBALT-RXN, encoded by NoduleIZ_MtrunA17Chr7g0217761 or NoduleIZ_MtrunA17Chr6g0453481.
- NoduleIZ_CYS + NoduleIZ_O-SUCCINYL-L-HOMOSERINE ⇌ NoduleIZ_PROTON + NoduleIZ_L-CYSTATHIONINE + NoduleIZ_SUC in the H. cystathionine γ-synthase, encoded by NoduleIZ_MtrunA17Chr7g0217761 or NoduleIZ_MtrunA17Chr1g0181151 or NoduleIZ_MtrunA17Chr6g0453481 or NoduleIZ_MtrunA17Chr1g0189071.
- 2 NoduleIZ_PROTON [C] + NoduleIZ_FE+2 [H] ⇌ 2 NoduleIZ_PROTON [H] + NoduleIZ_FE+2 [C]. THC Fe2+, no gene assigned.
- NoduleIZ_PROTON + NoduleIZ_NADP + 2 NoduleIZ_FE+2 ⇌ NoduleIZ_NADPH + 2 NoduleIZ_FE+3 in the C. ferric-chelate reductase (NADPH), encoded by NoduleIZ_Medtr7g037970.1.
- 0.25 NoduleIZ_ATP [C] + NoduleIZ_FE+3 [C] → 0.25 NoduleIZ_PROTON [C] + 0.25 NoduleIZ_Pi [C] + 0.25 NoduleIZ_ADP [C] + BacteroidIZ_cpd10516 [extracellular space]. EXCT for MNXM196, no gene assigned.
- BacteroidIZ_cpd00001 [cytosol] + BacteroidIZ_cpd00002 [cytosol] + BacteroidIZ_cpd10516 [extracellular space] → BacteroidIZ_cpd00067 [cytosol] + BacteroidIZ_cpd00009 [cytosol] + BacteroidIZ_cpd00008 [cytosol] + BacteroidIZ_cpd10516 [cytosol]. Fe3 (iron) ABC transport, encoded by (BacteroidIZ_smc00784 and BacteroidIZ_smc00775 and BacteroidIZ_BacteroidIZ_Unknown_21) or (BacteroidIZ_smb20363 and BacteroidIZ_smb20364 and BacteroidIZ_smb20365).
- BacteroidIZ_cpd00001 [cytosol] + BacteroidIZ_cpd00002 [cytosol] + BacteroidIZ_cpd10516 [extracellular space] + 2 BacteroidIZ_cpd00137 [extracellular space] → BacteroidIZ_cpd00067 [cytosol] + BacteroidIZ_cpd00009 [cytosol] + BacteroidIZ_cpd00008 [cytosol] + 2 BacteroidIZ_cpd00137 [cytosol] + BacteroidIZ_cpd10516 [cytosol]. iron III dicitrate transport via ABC system, encoded by BacteroidIZ_smb21430.
- BacteroidIZ_cpd00137 + 2 BacteroidIZ_cpdRHBC2 ⇌ 2 BacteroidIZ_cpd00001 + BacteroidIZ_cpdRHBC3 in the cytosol. Rhizobactin 1021 core synthase, encoded by BacteroidIZ_sma2404 and BacteroidIZ_sma2410.
- BacteroidIZ_cpd00001 [cytosol] + BacteroidIZ_cpd00002 [cytosol] + BacteroidIZ_cpd00009 [extracellular space] → BacteroidIZ_cpd00067 [cytosol] + 2 BacteroidIZ_cpd00009 [cytosol] + BacteroidIZ_cpd00008 [cytosol]. PO4 (phosphate) ABC transport, encoded by (BacteroidIZ_smc02146 and (BacteroidIZ_smc02145 and BacteroidIZ_smc02144) and BacteroidIZ_smc02143 and BacteroidIZ_smc02142 and (BacteroidIZ_smc02141)) or (BacteroidIZ_smb21177 and BacteroidIZ_smb21176 and BacteroidIZ_smb21175 and BacteroidIZ_smb21174).
- BacteroidIZ_cpd00001 [cytosol] + BacteroidIZ_cpd00002 [cytosol] + BacteroidIZ_cpd00030 [extracellular space] → BacteroidIZ_cpd00067 [cytosol] + BacteroidIZ_cpd00009 [cytosol] + BacteroidIZ_cpd00008 [cytosol] + BacteroidIZ_cpd00030 [cytosol]. Mn (manganese) ABC transport, encoded by BacteroidIZ_smc02508 and BacteroidIZ_smc02507 and BacteroidIZ_smc02509 and BacteroidIZ_smc02506.
- BacteroidIZ_cpd00067 [compartment p] + BacteroidIZ_cpd00030 [cytosol] → BacteroidIZ_cpd00067 [cytosol] + BacteroidIZ_cpd00030 [extracellular space]. manganese (Mn+2) transport out via proton antiport (periplasm), encoded by BacteroidIZ_smc02724.
- BacteroidIZ_cpd00067 [compartment p] + BacteroidIZ_cpd00030 [extracellular space] → BacteroidIZ_cpd00067 [cytosol] + BacteroidIZ_cpd00030 [cytosol]. manganese transport in via proton symport, encoded by BacteroidIZ_sma1115.
- 0.25 NoduleIZ_ATP [C] + BacteroidIZ_cpd00030 [extracellular space] → 0.25 NoduleIZ_PROTON [C] + 0.25 NoduleIZ_Pi [C] + 0.25 NoduleIZ_ADP [C] + NoduleIZ_MN+2 [C]. EXCT rev MNXM2255, no gene assigned.
- 0.25 NoduleIZ_ATP [C] + NoduleIZ_MN+2 [C] → 0.25 NoduleIZ_PROTON [C] + 0.25 NoduleIZ_Pi [C] + 0.25 NoduleIZ_ADP [C] + BacteroidIZ_cpd00030 [extracellular space]. EXCT for MNXM2255, no gene assigned.
- NoduleIZ_PROTON [C] + NoduleIZ_MAL [C] + NoduleIZ_GLT [H] ⇌ NoduleIZ_PROTON [H] + NoduleIZ_MAL [H] + NoduleIZ_GLT [C]. THC GLT MAL, no gene assigned.
- NoduleIZ_PROTON [compartment X] + NoduleIZ_GLT [compartment X] ⇌ NoduleIZ_PROTON [C] + NoduleIZ_GLT [C]. TXC GLT, no gene assigned.
- 1943.62 NoduleIZ_WATER [C] + 37.2491 NoduleIZ_Charged-ARG-tRNAs [C] + 82.1422 NoduleIZ_Charged-ASN-tRNAs [C] + 33.193 NoduleIZ_Charged-CYS-tRNAs [C] + 72.0305 NoduleIZ_Charged-GLN-tRNAs [C] + 72.0423 NoduleIZ_Charged-GLT-tRNAs [C] + 182.367 NoduleIZ_Charged-GLY-tRNAs [C] + 36.0024 NoduleIZ_Charged-HIS-tRNAs [C] + 5.837 NoduleIZ_Charged-ILE-tRNAs [C] + 146.006 NoduleIZ_Charged-ALA-tRNAs [C] + 82.1564 NoduleIZ_Charged-ASP-tRNAs [C] + 58.0565 NoduleIZ_Charged-LEU-tRNAs [C] + 80.3878 NoduleIZ_Charged-LYS-tRNAs [C] + 26.9522 NoduleIZ_Charged-MET-tRNAs [C] + 63.3173 NoduleIZ_Charged-PHE-tRNAs [C] + 43.8032 NoduleIZ_Charged-PRO-tRNAs [C] + 76.7522 NoduleIZ_Charged-SER-tRNAs [C] + 82.3522 NoduleIZ_Charged-THR-tRNAs [C] + 54.0601 NoduleIZ_Charged-TRP-tRNAs [C] + 64.1407 NoduleIZ_Charged-TYR-tRNAs [C] + 49.482 NoduleIZ_Charged-VAL-tRNAs [C] + 3.6869 NoduleIZ_ATP [C] + 26.0861 NoduleIZ_OLEATE-CPD [C] + 1099.11 NoduleIZ_WATER [G] + 22.4685 NoduleIZ_MAL [C] + 3.6869 NoduleIZ_CTP [C] + 117.336 NoduleIZ_GLT [C] + 3.6869 NoduleIZ_GTP [C] + 4.4756 NoduleIZ_L-ASPARTATE [C] + 91.091 NoduleIZ_LINOLEIC_ACID [C] + 62.4007 NoduleIZ_LINOLENIC_ACID [C] + 31.1177 NoduleIZ_PALMITATE [C] + 14.9201 NoduleIZ_STEARIC_ACID [C] + 3.6869 NoduleIZ_UTP [C] + 12.6532 NoduleIZ_CIT [C] + 14.24 NoduleIZ_SUC [C] + 28.7805 NoduleIZ_MYO-INOSITOL [C] + 61.5286 NoduleIZ_GLC [C] + 109.783 NoduleIZ_SUCROSE [C] + 17.609 NoduleIZ_GLY [C] + 158.119 NoduleIZ_UDP-L-ARABINOSE [C] + 12.7038 NoduleIZ_SER [C] + 72.5143 NoduleIZ_ASN [C] + 3.6657 NoduleIZ_ILE [C] + 12.65 NoduleIZ_VAL [C] + 9.1914 NoduleIZ_DATP [C] + 5.6334 NoduleIZ_DCTP [C] + 5.6334 NoduleIZ_DGTP [C] + 9.1914 NoduleIZ_TTP [C] + 76.1983 NoduleIZ_BETA-D-FRUCTOSE [C] + 10.5318 NoduleIZ_PHE [C] + 3.9522 NoduleIZ_PRO [C] + 33.8528 NoduleIZ_COUMARYL-ALCOHOL [C] + 46.4762 NoduleIZ_SINAPYL-ALCOHOL [C] + 358.382 NoduleIZ_CONIFERYL-ALCOHOL [C] + 27.7522 NoduleIZ_CPD-8046 [C] + 22.7167 NoduleIZ_UDP-L-RHAMNOSE [C] + 77.7427 NoduleIZ_GDP-L-GALACTOSE [C] + 7.8481 NoduleIZ_5-OXOPROLINE [C] + 6.2717 NoduleIZ_THR [C] + 292.317 NoduleIZ_UDP-D-GALACTURONATE [C] + 30.2059 NoduleIZ_GUANOSINE_DIPHOSPHATE_FUCOSE [G] + 250.52 NoduleIZ_GDP-MANNOSE [G] + 1509.3 NoduleIZ_CELLULOSE [G] + 818.384 NoduleIZ_UDP-D-XYLOSE [G] + 2.4177 NoduleIZ_CHLOROPHYLL-B [H] + 4.3721 NoduleIZ_CHLOROPHYLL-A [H] + 0.76288 NoduleIZ_CPD1F-114 [H] → 1059.3 NoduleIZ_PROTON [C] + 37.2491 NoduleIZ_ARG-tRNAs [C] + 82.1422 NoduleIZ_ASN-tRNAs [C] + 33.193 NoduleIZ_CYS-tRNAs [C] + 72.0305 NoduleIZ_GLN-tRNAs [C] + 72.0423 NoduleIZ_GLT-tRNAs [C] + 182.367 NoduleIZ_GLY-tRNAs [C] + 36.0024 NoduleIZ_HIS-tRNAs [C] + 5.837 NoduleIZ_ILE-tRNAs [C] + 146.006 NoduleIZ_ALA-tRNAs [C] + 82.1564 NoduleIZ_ASP-tRNAs [C] + 58.0565 NoduleIZ_LEU-tRNAs [C] + 80.3878 NoduleIZ_LYS-tRNAs [C] + 26.9522 NoduleIZ_MET-tRNAs [C] + 63.3173 NoduleIZ_PHE-tRNAs [C] + 43.8032 NoduleIZ_PRO-tRNAs [C] + 76.7522 NoduleIZ_SER-tRNAs [C] + 82.3522 NoduleIZ_THR-tRNAs [C] + 54.0601 NoduleIZ_TRP-tRNAs [C] + 64.1407 NoduleIZ_TYR-tRNAs [C] + 49.482 NoduleIZ_VAL-tRNAs [C] + 44.3967 NoduleIZ_PPI [C] + 473.153 NoduleIZ_UDP [C] + 77.7427 NoduleIZ_GDP [C] + 1099.11 NoduleIZ_PROTON [G] + 280.726 NoduleIZ_GDP [G] + 818.384 NoduleIZ_UDP [G]. BiomassWithOutStarch, no gene assigned.
- NoduleIZ_WATER + NoduleIZ_PPI → NoduleIZ_PROTON + 2 NoduleIZ_Pi in the C. inorganic diphosphatase, encoded by NoduleIZ_MtrunA17Chr2g0280151 or NoduleIZ_MtrunA17Chr1g0182331 or NoduleIZ_MtrunA17Chr5g0404551 or NoduleIZ_MtrunA17Chr4g0064741 or NoduleIZ_MtrunA17Chr7g0276441.
- NoduleIZ_PROTON [H] + NoduleIZ_GLYCERATE [H] ⇌ NoduleIZ_PROTON [C] + NoduleIZ_GLYCERATE [C]. THC GLYCERATE, no gene assigned.
- NoduleIZ_PROTON [compartment X] + NoduleIZ_GLYCERATE [compartment X] ⇌ NoduleIZ_PROTON [C] + NoduleIZ_GLYCERATE [C]. TXC GLYCERATE, no gene assigned.
- NoduleIZ_ATP + NoduleIZ_GLYCERATE → NoduleIZ_PROTON + NoduleIZ_ADP + NoduleIZ_2-PG in the C. glycerate 2-kinase, encoded by NoduleIZ_MtrunA17Chr2g0327141 or NoduleIZ_MtrunA17Chr1g0177201 or NoduleIZ_MtrunA17Chr4g0018911.
- 4 NoduleIZ_PROTON [H] + NoduleIZ_GTP [H] ⇌ 4 NoduleIZ_PROTON [C] + NoduleIZ_GTP [C]. THC GTP, no gene assigned.
- NoduleIZ_WATER + NoduleIZ_GTP → NoduleIZ_PROTON + NoduleIZ_Pi + NoduleIZ_GDP in the C. heterotrimeric G-protein GTPase, encoded by NoduleIZ_MtrunA17Chr6g0452711 or NoduleIZ_MtrunA17Chr7g0265641 or NoduleIZ_MtrunA17Chr1g0202821 or NoduleIZ_MtrunA17Chr8g0340021.
- NoduleIZ_PROTON [H] + NoduleIZ_L-ASPARTATE [H] ⇌ NoduleIZ_PROTON [C] + NoduleIZ_L-ASPARTATE [C]. THC L-ASPARTATE, no gene assigned.
- NoduleIZ_PROTON [M] + NoduleIZ_L-ASPARTATE [M] ⇌ NoduleIZ_PROTON [C] + NoduleIZ_L-ASPARTATE [C]. TMC L-ASPARTATE, no gene assigned.
- NoduleIZ_PROTON [compartment X] + NoduleIZ_L-ASPARTATE [compartment X] ⇌ NoduleIZ_PROTON [C] + NoduleIZ_L-ASPARTATE [C]. TXC L-ASPARTATE, no gene assigned.
- 0.25 NoduleIZ_ATP [C] + NoduleIZ_L-ASPARTATE [C] → 0.25 NoduleIZ_PROTON [C] + 0.25 NoduleIZ_Pi [C] + 0.25 NoduleIZ_ADP [C] + BacteroidIZ_cpd00041 [extracellular space]. EXCT for MNXM42, no gene assigned.
- 2 BacteroidIZ_cpd00067 [compartment p] + BacteroidIZ_cpd00041 [extracellular space] → 2 BacteroidIZ_cpd00067 [cytosol] + BacteroidIZ_cpd00041 [cytosol]. L-aspartate transport via proton symport, encoded by BacteroidIZ_smb20611.
- BacteroidIZ_cpd00002 + BacteroidIZ_cpd00041 + BacteroidIZ_cpd11909 → BacteroidIZ_cpd00012 + BacteroidIZ_cpd00018 + BacteroidIZ_cpd12226 in the cytosol. L-Aspartyl-tRNA(Asp) synthetase, encoded by BacteroidIZ_smc01756.
- BacteroidIZ_cpd00002 + BacteroidIZ_cpd00041 + BacteroidIZ_cpd11908 → BacteroidIZ_cpd00012 + BacteroidIZ_cpd00018 + BacteroidIZ_cpd12829 in the cytosol. L-Aspartyl-tRNA(Asn) synthetase, encoded by BacteroidIZ_smc01756.
- BacteroidIZ_cpd00002 + BacteroidIZ_cpd00041 + BacteroidIZ_cpd02893 → 2 BacteroidIZ_cpd00067 + BacteroidIZ_cpd00009 + BacteroidIZ_cpd00008 + BacteroidIZ_cpd02921 in the cytosol. Phosphoribosylaminoimidazolesuccinocarboxamide synthase, encoded by BacteroidIZ_smc00495.
- BacteroidIZ_cpd02921 ⇌ BacteroidIZ_cpd00106 + BacteroidIZ_cpd02851 in the cytosol. 1-(5'-Phosphoribosyl)-5-amino-4-(N-succinocarboxamide)-imidazole AMP-lyase, encoded by BacteroidIZ_smc00508.
- BacteroidIZ_cpd00041 + BacteroidIZ_cpd00038 + BacteroidIZ_cpd00114 → 2 BacteroidIZ_cpd00067 + BacteroidIZ_cpd00009 + BacteroidIZ_cpd00031 + BacteroidIZ_cpd02375 in the cytosol. Adenylosuccinate synthetase, encoded by BacteroidIZ_smc00643.
- BacteroidIZ_cpd00146 + BacteroidIZ_cpd00041 → BacteroidIZ_cpd00067 + BacteroidIZ_cpd00009 + BacteroidIZ_cpd00343 in the cytosol. Aspartate carbamoyltransferase, encoded by BacteroidIZ_smc01360 and BacteroidIZ_smc01361.
- BacteroidIZ_cpd00041 + BacteroidIZ_cpd00007 → BacteroidIZ_cpd00025 + BacteroidIZ_cpd03470 in the cytosol. L-aspartate oxidase, encoded by BacteroidIZ_smc02599.
- 2 BacteroidIZ_cpd00025 → 2 BacteroidIZ_cpd00001 + BacteroidIZ_cpd00007 in the cytosol. Catalase, encoded by BacteroidIZ_smb20007 or BacteroidIZ_sma2379 or BacteroidIZ_smc00819.
- BacteroidIZ_cpd00001 [cytosol] + BacteroidIZ_cpd00002 [cytosol] + BacteroidIZ_cpd10515 [extracellular space] → BacteroidIZ_cpd00067 [cytosol] + BacteroidIZ_cpd00009 [cytosol] + BacteroidIZ_cpd00008 [cytosol] + BacteroidIZ_cpd10515 [cytosol]. Fe2 (iron) ABC transport, encoded by (BacteroidIZ_smc01611 and BacteroidIZ_smc01657) and BacteroidIZ_smc01659 and (BacteroidIZ_smc01511 and BacteroidIZ_smc01510) and BacteroidIZ_smc01658.
- 4 BacteroidIZ_cpd10515 + 4 BacteroidIZ_cpd00074 → BacteroidIZ_cpdFe4S4 in the cytosol. Iron sulfur cluster assembly, encoded by BacteroidIZ_smc01006.
- BacteroidIZ_cpd00001 [cytosol] + BacteroidIZ_cpd00002 [cytosol] + BacteroidIZ_cpd00034 [extracellular space] → BacteroidIZ_cpd00067 [cytosol] + BacteroidIZ_cpd00009 [cytosol] + BacteroidIZ_cpd00008 [cytosol] + BacteroidIZ_cpd00034 [cytosol]. Zn2 (zinc) ABC transport, encoded by BacteroidIZ_smc04244 and BacteroidIZ_smc04245 and BacteroidIZ_smc04243.
- BacteroidIZ_cpd00067 [compartment p] + BacteroidIZ_cpd00034 [cytosol] + BacteroidIZ_cpd00205 [extracellular space] → BacteroidIZ_cpd00067 [cytosol] + BacteroidIZ_cpd00034 [extracellular space] + BacteroidIZ_cpd00205 [cytosol]. ZN2t4, encoded by BacteroidIZ_smc04167.
- 0.25 NoduleIZ_ATP [C] + BacteroidIZ_cpd00034 [extracellular space] → 0.25 NoduleIZ_PROTON [C] + 0.25 NoduleIZ_Pi [C] + 0.25 NoduleIZ_ADP [C] + NoduleIZ_ZN+2 [C]. EXCT rev MNXM149, no gene assigned.
- NoduleIZ_PROTON [H] + NoduleIZ_L-GAMMA-GLUTAMYLCYSTEINE [H] ⇌ NoduleIZ_PROTON [C] + NoduleIZ_L-GAMMA-GLUTAMYLCYSTEINE [C]. THC L-GAMMA-GLUTAMYLCYSTEINE, no gene assigned.
- NoduleIZ_PROTON [H] + NoduleIZ_LINOLEIC_ACID [H] ⇌ NoduleIZ_PROTON [C] + NoduleIZ_LINOLEIC_ACID [C]. THC LINOLEIC ACID, no gene assigned.
- 1306.31 NoduleIZ_WATER [C] + 12.2873 NoduleIZ_Charged-ARG-tRNAs [C] + 41.8196 NoduleIZ_Charged-ASN-tRNAs [C] + 13.346 NoduleIZ_Charged-CYS-tRNAs [C] + 33.7071 NoduleIZ_Charged-GLN-tRNAs [C] + 33.7126 NoduleIZ_Charged-GLT-tRNAs [C] + 94.5239 NoduleIZ_Charged-GLY-tRNAs [C] + 12.6363 NoduleIZ_Charged-HIS-tRNAs [C] + 2.897 NoduleIZ_Charged-ILE-tRNAs [C] + 64.0845 NoduleIZ_Charged-ALA-tRNAs [C] + 41.8269 NoduleIZ_Charged-ASP-tRNAs [C] + 29.2261 NoduleIZ_Charged-LEU-tRNAs [C] + 36.0533 NoduleIZ_Charged-LYS-tRNAs [C] + 10.8367 NoduleIZ_Charged-MET-tRNAs [C] + 28.5224 NoduleIZ_Charged-PHE-tRNAs [C] + 16.111 NoduleIZ_Charged-PRO-tRNAs [C] + 41.4576 NoduleIZ_Charged-SER-tRNAs [C] + 30.203 NoduleIZ_Charged-THR-tRNAs [C] + 23.7224 NoduleIZ_Charged-TRP-tRNAs [C] + 27.4733 NoduleIZ_Charged-TYR-tRNAs [C] + 19.836 NoduleIZ_Charged-VAL-tRNAs [C] + 2.0616 NoduleIZ_ATP [C] + 10.6708 NoduleIZ_OLEATE-CPD [C] + 1179.22 NoduleIZ_WATER [G] + 51.3531 NoduleIZ_MAL [C] + 2.0616 NoduleIZ_CTP [C] + 144.656 NoduleIZ_GLT [C] + 2.0616 NoduleIZ_GTP [C] + 6.1855 NoduleIZ_L-ASPARTATE [C] + 37.2618 NoduleIZ_LINOLEIC_ACID [C] + 25.5258 NoduleIZ_LINOLENIC_ACID [C] + 18.4652 NoduleIZ_PALMITATE [C] + 15.5415 NoduleIZ_STEARIC_ACID [C] + 2.0616 NoduleIZ_UTP [C] + 19.6288 NoduleIZ_CIT [C] + 31.4883 NoduleIZ_SUC [C] + 34.4497 NoduleIZ_MYO-INOSITOL [C] + 236.294 NoduleIZ_GLC [C] + 202.218 NoduleIZ_SUCROSE [C] + 32.1207 NoduleIZ_GLY [C] + 226.464 NoduleIZ_UDP-L-ARABINOSE [C] + 33.9462 NoduleIZ_ASN [C] + 4.4021 NoduleIZ_ILE [C] + 15.2856 NoduleIZ_VAL [C] + 11.1327 NoduleIZ_DATP [C] + 6.8233 NoduleIZ_DCTP [C] + 6.8233 NoduleIZ_DGTP [C] + 11.1327 NoduleIZ_TTP [C] + 156.207 NoduleIZ_BETA-D-FRUCTOSE [C] + 1.745 NoduleIZ_PHE [C] + 4.1433 NoduleIZ_PRO [C] + 36.3202 NoduleIZ_COUMARYL-ALCOHOL [C] + 49.8636 NoduleIZ_SINAPYL-ALCOHOL [C] + 384.503 NoduleIZ_CONIFERYL-ALCOHOL [C] + 9.1321 NoduleIZ_CPD-8046 [C] + 24.3725 NoduleIZ_UDP-L-RHAMNOSE [C] + 83.4091 NoduleIZ_GDP-L-GALACTOSE [C] + 4.9997 NoduleIZ_5-OXOPROLINE [C] + 8.7393 NoduleIZ_THR [C] + 313.623 NoduleIZ_UDP-D-GALACTURONATE [C] + 32.4075 NoduleIZ_GUANOSINE_DIPHOSPHATE_FUCOSE [G] + 268.78 NoduleIZ_GDP-MANNOSE [G] + 1619.31 NoduleIZ_CELLULOSE [G] + 878.034 NoduleIZ_UDP-D-XYLOSE [G] → 389.296 NoduleIZ_PROTON [C] + 12.2873 NoduleIZ_ARG-tRNAs [C] + 41.8196 NoduleIZ_ASN-tRNAs [C] + 13.346 NoduleIZ_CYS-tRNAs [C] + 33.7071 NoduleIZ_GLN-tRNAs [C] + 33.7126 NoduleIZ_GLT-tRNAs [C] + 94.5239 NoduleIZ_GLY-tRNAs [C] + 12.6363 NoduleIZ_HIS-tRNAs [C] + 2.897 NoduleIZ_ILE-tRNAs [C] + 64.0845 NoduleIZ_ALA-tRNAs [C] + 41.8269 NoduleIZ_ASP-tRNAs [C] + 29.2261 NoduleIZ_LEU-tRNAs [C] + 36.0533 NoduleIZ_LYS-tRNAs [C] + 10.8367 NoduleIZ_MET-tRNAs [C] + 28.5224 NoduleIZ_PHE-tRNAs [C] + 16.111 NoduleIZ_PRO-tRNAs [C] + 41.4576 NoduleIZ_SER-tRNAs [C] + 30.203 NoduleIZ_THR-tRNAs [C] + 23.7224 NoduleIZ_TRP-tRNAs [C] + 27.4733 NoduleIZ_TYR-tRNAs [C] + 19.836 NoduleIZ_VAL-tRNAs [C] + 44.1585 NoduleIZ_PPI [C] + 564.459 NoduleIZ_UDP [C] + 83.4091 NoduleIZ_GDP [C] + 1179.22 NoduleIZ_PROTON [G] + 301.188 NoduleIZ_GDP [G] + 878.034 NoduleIZ_UDP [G] + 1.0852 NoduleIZ_BiomassRoot [cytosol]. BiomassRoot, no gene assigned.
- 0.25 NoduleIZ_ATP [C] + NoduleIZ_PPI [C] → 0.25 NoduleIZ_PROTON [C] + 0.25 NoduleIZ_Pi [C] + 0.25 NoduleIZ_ADP [C] + BacteroidIZ_cpd00012 [extracellular space]. EXCT for MNXM11, no gene assigned.
- NoduleIZ_PROTON [H] + NoduleIZ_LINOLENIC_ACID [H] ⇌ NoduleIZ_PROTON [C] + NoduleIZ_LINOLENIC_ACID [C]. THC LINOLENIC ACID, no gene assigned.
- 0.25 NoduleIZ_ATP + NoduleIZ_LINOLENIC_ACID → 0.25 NoduleIZ_PROTON + 0.25 NoduleIZ_Pi + 0.25 NoduleIZ_ADP in the C. NoduleIZ_TCE_LINOLENIC_ACID, no gene assigned.
- NoduleIZ_PROTON [C] + NoduleIZ_LYS [H] ⇌ NoduleIZ_PROTON [H] + NoduleIZ_LYS [C]. THC LYS, no gene assigned.
- NoduleIZ_PROTON [C] + NoduleIZ_L-CITRULLINE [C] + NoduleIZ_LYS [M] ⇌ NoduleIZ_LYS [C] + NoduleIZ_PROTON [M] + NoduleIZ_L-CITRULLINE [M]. TMC LYS CITRULLINE, no gene assigned.
- NoduleIZ_L-CITRULLINE [C] + NoduleIZ_HIS [M] ⇌ NoduleIZ_L-CITRULLINE [M] + NoduleIZ_HIS [C]. TMC HIS CITRULLINE, no gene assigned.
- NoduleIZ_PROTON [M] + NoduleIZ_HIS [M] + NoduleIZ_L-ORNITHINE [C] ⇌ NoduleIZ_PROTON [C] + NoduleIZ_HIS [C] + NoduleIZ_L-ORNITHINE [M]. TMC HIS ORNITHINE, no gene assigned.
- NoduleIZ_PROTON [C] + NoduleIZ_HIS [C] + NoduleIZ_LYS [M] ⇌ NoduleIZ_LYS [C] + NoduleIZ_PROTON [M] + NoduleIZ_HIS [M]. TMC LYS HIS, no gene assigned.
- NoduleIZ_LYS [M] + NoduleIZ_L-ORNITHINE [C] ⇌ NoduleIZ_LYS [C] + NoduleIZ_L-ORNITHINE [M]. TMC LYS ORNITHINE, no gene assigned.
- NoduleIZ_PROTON [C] + NoduleIZ_L-CITRULLINE [C] + NoduleIZ_L-ORNITHINE [M] ⇌ NoduleIZ_PROTON [M] + NoduleIZ_L-CITRULLINE [M] + NoduleIZ_L-ORNITHINE [C]. TMC ORNITHINE CITRULLINE, no gene assigned.
- 0.25 NoduleIZ_ATP [C] + NoduleIZ_L-ORNITHINE [C] → 0.25 NoduleIZ_PROTON [C] + 0.25 NoduleIZ_Pi [C] + 0.25 NoduleIZ_ADP [C] + BacteroidIZ_cpd00064 [extracellular space]. EXCT for MNXM89689, no gene assigned.
- BacteroidIZ_cpd00001 [cytosol] + BacteroidIZ_cpd00002 [cytosol] + BacteroidIZ_cpd00064 [extracellular space] → BacteroidIZ_cpd00067 [cytosol] + BacteroidIZ_cpd00009 [cytosol] + BacteroidIZ_cpd00008 [cytosol] + BacteroidIZ_cpd00064 [cytosol]. L-ornithine ABC transport, encoded by BacteroidIZ_smc02118 and BacteroidIZ_smc02119 and BacteroidIZ_smc02120 and BacteroidIZ_smc02121.
- 0.25 NoduleIZ_ATP [C] + BacteroidIZ_cpd00064 [extracellular space] → 0.25 NoduleIZ_PROTON [C] + 0.25 NoduleIZ_Pi [C] + 0.25 NoduleIZ_ADP [C] + NoduleIZ_L-ORNITHINE [C]. EXCT rev MNXM89689, no gene assigned.
- 2 NoduleIZ_PROTON [H] + NoduleIZ_METHYLENE-THF [H] ⇌ 2 NoduleIZ_PROTON [C] + NoduleIZ_METHYLENE-THF [C]. THC METHYLENE-THF, no gene assigned.
- 2 NoduleIZ_PROTON [M] + NoduleIZ_METHYLENE-THF [M] ⇌ 2 NoduleIZ_PROTON [C] + NoduleIZ_METHYLENE-THF [C]. TMC METHYLENE-THF, no gene assigned.
- 2 NoduleIZ_PROTON [C] + NoduleIZ_MG+2 [H] ⇌ 2 NoduleIZ_PROTON [H] + NoduleIZ_MG+2 [C]. THC MG+2, no gene assigned.
- 0.25 NoduleIZ_ATP [C] + NoduleIZ_MG+2 [C] → 0.25 NoduleIZ_PROTON [C] + 0.25 NoduleIZ_Pi [C] + 0.25 NoduleIZ_ADP [C] + BacteroidIZ_cpd00254 [extracellular space]. EXCT for MNXM653, no gene assigned.
- BacteroidIZ_cpd00254 [cytosol] ⇌ BacteroidIZ_cpd00254 [extracellular space]. Mg (magnesium) transport via diffusion, encoded by BacteroidIZ_smc00874 or BacteroidIZ_smc00399 or BacteroidIZ_smc01261.
- 0.25 NoduleIZ_ATP [C] + BacteroidIZ_cpd00254 [extracellular space] → 0.25 NoduleIZ_PROTON [C] + 0.25 NoduleIZ_Pi [C] + 0.25 NoduleIZ_ADP [C] + NoduleIZ_MG+2 [C]. EXCT rev MNXM653, no gene assigned.
- NoduleIZ_PROTON [H] + NoduleIZ_CPD-479 [H] ⇌ NoduleIZ_PROTON [C] + NoduleIZ_CPD-479 [C]. THC MTOB, no gene assigned.
- NoduleIZ_CPD-479 + NoduleIZ_L-ALPHA-ALANINE → NoduleIZ_PYRUVATE + NoduleIZ_MET in the C. Instance of Methionine transaminase, encoded by NoduleIZ_MtrunA17Chr4g0049241 or NoduleIZ_MtrunA17Chr4g0049231.
- 0.25 NoduleIZ_ATP [C] + NoduleIZ_MET [C] → 0.25 NoduleIZ_PROTON [C] + 0.25 NoduleIZ_Pi [C] + 0.25 NoduleIZ_ADP [C] + NoduleIZ_MET [H]. THC MET_2, no gene assigned.
- 2 NoduleIZ_S-ADENOSYLMETHIONINE + NoduleIZ_COPROPORPHYRINOGEN_III ⇌ 2 NoduleIZ_CARBON-DIOXIDE + 2 NoduleIZ_MET + NoduleIZ_PROTOPORPHYRINOGEN + 2 NoduleIZ_CH33ADO in the H. coproporphyrinogen dehydrogenase, encoded by NoduleIZ_MtrunA17Chr5g0448441.
- NoduleIZ_WATER + NoduleIZ_Oxidized-flavodoxins + NoduleIZ_CARBON-MONOXIDE ⇌ NoduleIZ_CARBON-DIOXIDE + NoduleIZ_Reduced-flavodoxins in the H. carbon-monoxide dehydrogenase (acceptor), no gene assigned.
- NoduleIZ_CO-A + NoduleIZ_NAD + NoduleIZ_PYRUVATE ⇌ NoduleIZ_CARBON-DIOXIDE + NoduleIZ_NADH + NoduleIZ_ACETYL-COA in the H. PYRUVDEH-RXN, encoded by NoduleIZ_MtrunA17Chr7g0276281 or NoduleIZ_MtrunA17Chr7g0216531 or NoduleIZ_MtrunA17Chr8g0345911 or NoduleIZ_MtrunA17Chr3g0116801.
- NoduleIZ_GLYCOLLATE + NoduleIZ_NAD ⇌ NoduleIZ_PROTON + NoduleIZ_GLYOX + NoduleIZ_NADH in the H. glyoxylate reductase, encoded by NoduleIZ_MtrunA17Chr2g0331641 or NoduleIZ_MtrunA17Chr4g0004711 or NoduleIZ_MtrunA17Chr4g0004721 or NoduleIZ_MtrunA17Chr7g0246361 or NoduleIZ_MtrunA17Chr4g0004681.
- NoduleIZ_GLYCOLLATE + NoduleIZ_NADP ⇌ NoduleIZ_PROTON + NoduleIZ_GLYOX + NoduleIZ_NADPH in the H. glyoxylate reductase (NADP+), encoded by NoduleIZ_MtrunA17Chr4g0004721 or NoduleIZ_MtrunA17Chr8g0351111 or NoduleIZ_MtrunA17Chr7g0246361 or NoduleIZ_MtrunA17Chr2g0331641 or NoduleIZ_MtrunA17Chr4g0004681 or NoduleIZ_MtrunA17Chr8g0351141 or NoduleIZ_MtrunA17Chr1g0210971.
- NoduleIZ_NADP + NoduleIZ_NADH ⇌ NoduleIZ_NAD + NoduleIZ_NADPH in the H. NADP NAD, no gene assigned.
- NoduleIZ_PROTON + NoduleIZ_NADPH + NoduleIZ_Quinones ⇌ NoduleIZ_NADP + NoduleIZ_Reduced-Quinones in the H. NAD(P)H dehydrogenase (quinone), encoded by NoduleIZ_MtrunA17Chr3g0084161 or NoduleIZ_MtrunA17Chr1g0195541 or NoduleIZ_MtrunA17Chr3g0130441 or NoduleIZ_MtrunA17Chr3g0130451 or NoduleIZ_MtrunA17Chr3g0130461 or NoduleIZ_MtrunA17Chr2g0281301 or NoduleIZ_MtrunA17CPg0493341 or NoduleIZ_MtrunA17Chr3g0084201 or NoduleIZ_MtrunA17Chr3g0143171 or NoduleIZ_MtrunA17Chr5g0425791 or NoduleIZ_MtrunA17CPg0492431 or NoduleIZ_MtrunA17Chr3R0289460 or NoduleIZ_MtrunA17Chr3g0131851 or NoduleIZ_MtrunA17Chr3g0082411 or NoduleIZ_MtrunA17Chr8g0353131 or NoduleIZ_MtrunA17Chr7R0042170 or NoduleIZ_MtrunA17Chr7g0222101 or NoduleIZ_MtrunA17Chr3g0126861 or NoduleIZ_MtrunA17Chr2g0281281 or NoduleIZ_MtrunA17Chr1g0153231 or NoduleIZ_MtrunA17Chr3g0084221 or NoduleIZ_MtrunA17Chr7g0245851 or NoduleIZ_MtrunA17CPg0492271.
- NoduleIZ_FORMATE + NoduleIZ_NADP → NoduleIZ_CARBON-DIOXIDE + NoduleIZ_NADPH in the H. formate dehydrogenase (NADP+), encoded by NoduleIZ_MtrunA17Chr6g0450821 or NoduleIZ_MtrunA17Chr6g0450811.
- 3 NoduleIZ_NADP + NoduleIZ_PHYTYL-PYROPHOSPHATE ⇌ 3 NoduleIZ_PROTON + 3 NoduleIZ_NADPH + NoduleIZ_GERANYLGERANYL-PP in the H. geranylgeranyl diphosphate reductase, encoded by NoduleIZ_MtrunA17Chr5g0440511.
- NoduleIZ_MAL + NoduleIZ_NADP ⇌ NoduleIZ_PROTON + NoduleIZ_OXALACETIC_ACID + NoduleIZ_NADPH in the H. malate dehydrogenase [NAD(P)+], encoded by NoduleIZ_MtrunA17Chr1g0167651 or NoduleIZ_MtrunA17Chr1g0187751 or NoduleIZ_MtrunA17Chr1g0197371 or NoduleIZ_MtrunA17Chr4g0049321 or NoduleIZ_MtrunA17Chr8g0360501 or NoduleIZ_MtrunA17Chr2R0100000.
- NoduleIZ_PROTON + NoduleIZ_NADPH + NoduleIZ_PLASTOQUINONE ⇌ NoduleIZ_NADP + NoduleIZ_PLASTOQUINOL-1 in the H. NAD(P)H dehydrogenase (plastoquinone), encoded by NoduleIZ_MtrunA17Chr7g0232021.
- NoduleIZ_CHOLINE + NoduleIZ_NADP ⇌ NoduleIZ_PROTON + NoduleIZ_NADPH + NoduleIZ_BETAINE_ALDEHYDE in the H. choline monooxygenase (NADP), encoded by NoduleIZ_MtrunA17Chr4g0071591.
- NoduleIZ_GLYCERATE + NoduleIZ_NADP ⇌ NoduleIZ_PROTON + NoduleIZ_NADPH + NoduleIZ_OH-PYR in the H. hydroxypyruvate reductase (NADP+), encoded by NoduleIZ_MtrunA17Chr8g0351111 or NoduleIZ_MtrunA17Chr8g0351141 or NoduleIZ_MtrunA17Chr1g0210971.
- 2 NoduleIZ_PROTON [H] + NoduleIZ_NICOTINATE_NUCLEOTIDE [H] ⇌ 2 NoduleIZ_PROTON [C] + NoduleIZ_NICOTINATE_NUCLEOTIDE [C]. THC NICOTINATE NUCLEOTIDE, no gene assigned.
- NoduleIZ_PROTON [H] + NoduleIZ_NITRITE [H] ⇌ NoduleIZ_PROTON [C] + NoduleIZ_NITRITE [C]. THC NITRITE, no gene assigned.
- 0.25 NoduleIZ_ATP [C] + NoduleIZ_NITRITE [C] → 0.25 NoduleIZ_PROTON [C] + 0.25 NoduleIZ_Pi [C] + 0.25 NoduleIZ_ADP [C] + BacteroidIZ_cpd00075 [extracellular space]. EXCT for MNXM107, no gene assigned.
- BacteroidIZ_cpd00067 [compartment p] + BacteroidIZ_cpd00075 [extracellular space] → BacteroidIZ_cpd00067 [cytosol] + BacteroidIZ_cpd00075 [cytosol]. Nitrite transport via proton symport, encoded by BacteroidIZ_smb20436.
- 0.25 NoduleIZ_ATP [C] + BacteroidIZ_cpd00075 [extracellular space] → 0.25 NoduleIZ_PROTON [C] + 0.25 NoduleIZ_Pi [C] + 0.25 NoduleIZ_ADP [C] + NoduleIZ_NITRITE [C]. EXCT rev MNXM107, no gene assigned.
- NoduleIZ_PROTON [H] + NoduleIZ_OLEATE-CPD [H] ⇌ NoduleIZ_PROTON [C] + NoduleIZ_OLEATE-CPD [C]. THC OLEATE-CPD, no gene assigned.
- NoduleIZ_PROTON [H] + NoduleIZ_OROTATE [H] ⇌ NoduleIZ_PROTON [C] + NoduleIZ_OROTATE [C]. THC OROTATE, no gene assigned.
- NoduleIZ_PROTON [H] + NoduleIZ_P-AMINO-BENZOATE [H] ⇌ NoduleIZ_PROTON [C] + NoduleIZ_P-AMINO-BENZOATE [C]. THC P-AMINO-BENZOATE, no gene assigned.
- NoduleIZ_PROTON [M] + NoduleIZ_P-AMINO-BENZOATE [M] ⇌ NoduleIZ_PROTON [C] + NoduleIZ_P-AMINO-BENZOATE [C]. TMC P-AMINO-BENZOATE, no gene assigned.
- NoduleIZ_PROTON [H] + NoduleIZ_PALMITATE [H] ⇌ NoduleIZ_PROTON [C] + NoduleIZ_PALMITATE [C]. THC PALMITATE, no gene assigned.
- NoduleIZ_PROTON [compartment X] + NoduleIZ_PALMITATE [compartment X] ⇌ NoduleIZ_PROTON [C] + NoduleIZ_PALMITATE [C]. TXC PALMITATE, no gene assigned.
- 4 NoduleIZ_PROTON [H] + NoduleIZ_PAPS [H] ⇌ 4 NoduleIZ_PROTON [C] + NoduleIZ_PAPS [C]. THC PAPS, no gene assigned.
- NoduleIZ_Pi [C] + NoduleIZ_PROTON [H] + NoduleIZ_PHOSPHO-ENOL-PYRUVATE [H] ⇌ NoduleIZ_PROTON [C] + NoduleIZ_Pi [H] + NoduleIZ_PHOSPHO-ENOL-PYRUVATE [C]. THC PEP Pi, no gene assigned.
- NoduleIZ_PROTON [H] + NoduleIZ_PYRUVATE [H] ⇌ NoduleIZ_PROTON [C] + NoduleIZ_PYRUVATE [C]. THC PYRUVATE, no gene assigned.
- 2 NoduleIZ_PROTON [H] + NoduleIZ_Pi [H] ⇌ 2 NoduleIZ_PROTON [C] + NoduleIZ_Pi [C]. THC Pi H+, no gene assigned.
- NoduleIZ_PROTON [H] + NoduleIZ_RIBOFLAVIN [H] ⇌ NoduleIZ_PROTON [C] + NoduleIZ_RIBOFLAVIN [C]. THC RIBOFLAVIN, no gene assigned.
- NoduleIZ_PROTON [C] + NoduleIZ_ADENOSYL-HOMO-CYS [C] + NoduleIZ_S-ADENOSYLMETHIONINE [H] ⇌ NoduleIZ_S-ADENOSYLMETHIONINE [C] + NoduleIZ_PROTON [H] + NoduleIZ_ADENOSYL-HOMO-CYS [H]. THC SAM SHAC, no gene assigned.
- 2 NoduleIZ_PROTON [H] + NoduleIZ_SULFATE [H] ⇌ 2 NoduleIZ_PROTON [C] + NoduleIZ_SULFATE [C]. THC SO4, no gene assigned.
- NoduleIZ_PROTON [H] + NoduleIZ_STEARIC_ACID [H] ⇌ NoduleIZ_PROTON [C] + NoduleIZ_STEARIC_ACID [C]. THC STEARIC ACID, no gene assigned.
- 2 NoduleIZ_PROTON [H] + NoduleIZ_THF [H] ⇌ 2 NoduleIZ_PROTON [C] + NoduleIZ_THF [C]. THC THF, no gene assigned.
- NoduleIZ_PROTON [C] + NoduleIZ_THIAMINE [H] ⇌ NoduleIZ_PROTON [H] + NoduleIZ_THIAMINE [C]. THC THIAMINE, no gene assigned.
- 4 NoduleIZ_PROTON [H] + NoduleIZ_UTP [H] ⇌ 4 NoduleIZ_PROTON [C] + NoduleIZ_UTP [C]. THC UTP, no gene assigned.
- NoduleIZ_PROTON [M] + NoduleIZ_ASCORBATE [M] + NoduleIZ_CPD-330 [C] ⇌ NoduleIZ_PROTON [C] + NoduleIZ_ASCORBATE [C] + NoduleIZ_CPD-330 [M]. TMC ASCORBATE CPD-330, no gene assigned.
- NoduleIZ_ASCORBATE + NoduleIZ_HYDROGEN-PEROXIDE → 2 NoduleIZ_WATER + NoduleIZ_L-DEHYDRO-ASCORBATE in the C. L-ascorbate peroxidase, encoded by NoduleIZ_MtrunA17Chr5g0405731 or NoduleIZ_MtrunA17Chr4g0030171.
- NoduleIZ_WATER + NoduleIZ_Charged-CYS-tRNAs → NoduleIZ_PROTON + NoduleIZ_CYS-tRNAs in the C. CYSCons tx, no gene assigned.
- NoduleIZ_PROTON [C] + NoduleIZ_CIS-ACONITATE [C] + NoduleIZ_MAL [M] ⇌ NoduleIZ_MAL [C] + NoduleIZ_PROTON [M] + NoduleIZ_CIS-ACONITATE [M]. TMC MAL ACONITATE, no gene assigned.
- NoduleIZ_CIS-ACONITATE [C] + NoduleIZ_CIT [M] ⇌ NoduleIZ_CIS-ACONITATE [M] + NoduleIZ_CIT [C]. TMC CIT ACONITATE, no gene assigned.
- NoduleIZ_CIS-ACONITATE [C] + NoduleIZ_THREO-DS-ISO-CITRATE [M] ⇌ NoduleIZ_CIS-ACONITATE [M] + NoduleIZ_THREO-DS-ISO-CITRATE [C]. TMC ISOCITRATE ACONITATE, no gene assigned.
- NoduleIZ_PROTON [C] + NoduleIZ_CIS-ACONITATE [C] + NoduleIZ_OXALACETIC_ACID [M] ⇌ NoduleIZ_OXALACETIC_ACID [C] + NoduleIZ_PROTON [M] + NoduleIZ_CIS-ACONITATE [M]. TMC OAA ACONITATE, no gene assigned.
- NoduleIZ_PROTON [C] + NoduleIZ_CIS-ACONITATE [C] + NoduleIZ_SUC [M] ⇌ NoduleIZ_PROTON [M] + NoduleIZ_CIS-ACONITATE [M] + NoduleIZ_SUC [C]. TMC SUC ACONITATE, no gene assigned.
- NoduleIZ_PROTON [C] + NoduleIZ_CIT [C] + NoduleIZ_MAL [M] ⇌ NoduleIZ_MAL [C] + NoduleIZ_PROTON [M] + NoduleIZ_CIT [M]. TMC MAL CIT, no gene assigned.
- NoduleIZ_CIT [M] + NoduleIZ_THREO-DS-ISO-CITRATE [C] ⇌ NoduleIZ_CIT [C] + NoduleIZ_THREO-DS-ISO-CITRATE [M]. TMC CIT ISOCITRATE, no gene assigned.
- NoduleIZ_PROTON [C] + NoduleIZ_CIT [C] + NoduleIZ_OXALACETIC_ACID [M] ⇌ NoduleIZ_OXALACETIC_ACID [C] + NoduleIZ_PROTON [M] + NoduleIZ_CIT [M]. TMC OAA CIT, no gene assigned.
- NoduleIZ_PROTON [C] + NoduleIZ_CIT [C] + NoduleIZ_SUC [M] ⇌ NoduleIZ_PROTON [M] + NoduleIZ_CIT [M] + NoduleIZ_SUC [C]. TMC SUC CIT, no gene assigned.
- NoduleIZ_PROTON [C] + NoduleIZ_THREO-DS-ISO-CITRATE [C] + NoduleIZ_MAL [M] ⇌ NoduleIZ_MAL [C] + NoduleIZ_PROTON [M] + NoduleIZ_THREO-DS-ISO-CITRATE [M]. TMC MAL ISOCITRATE, no gene assigned.
- NoduleIZ_MAL [C] + NoduleIZ_OXALACETIC_ACID [H] ⇌ NoduleIZ_MAL [H] + NoduleIZ_OXALACETIC_ACID [C]. THC OAA MAL, no gene assigned.
- NoduleIZ_PROTON [C] + NoduleIZ_THREO-DS-ISO-CITRATE [C] + NoduleIZ_OXALACETIC_ACID [M] ⇌ NoduleIZ_OXALACETIC_ACID [C] + NoduleIZ_PROTON [M] + NoduleIZ_THREO-DS-ISO-CITRATE [M]. TMC OAA ISOCITRATE, no gene assigned.
- NoduleIZ_MAL [C] + NoduleIZ_OXALACETIC_ACID [M] ⇌ NoduleIZ_OXALACETIC_ACID [C] + NoduleIZ_MAL [M]. TMC OAA MAL, no gene assigned.
- NoduleIZ_SULFATE [C] + NoduleIZ_MAL [M] ⇌ NoduleIZ_MAL [C] + NoduleIZ_SULFATE [M]. TMC MAL SO4, no gene assigned.
- NoduleIZ_MAL [M] + NoduleIZ_SUC [C] ⇌ NoduleIZ_MAL [C] + NoduleIZ_SUC [M]. TMC MAL SUC, no gene assigned.
- 2 NoduleIZ_PROTON [compartment X] + NoduleIZ_MAL [compartment X] ⇌ 2 NoduleIZ_PROTON [C] + NoduleIZ_MAL [C]. TXC MAL, no gene assigned.
- NoduleIZ_NADP + NoduleIZ_MAL ⇌ NoduleIZ_PROTON + NoduleIZ_NADPH + NoduleIZ_OXALACETIC_ACID in the C. malate dehydrogenase [NAD(P)+], encoded by NoduleIZ_MtrunA17Chr1g0167651 or NoduleIZ_MtrunA17Chr1g0187751 or NoduleIZ_MtrunA17Chr1g0197371 or NoduleIZ_MtrunA17Chr2R0100000 or NoduleIZ_MtrunA17Chr8g0334691.
- NoduleIZ_PROTON + NoduleIZ_NADPH + NoduleIZ_PLASTOQUINONE ⇌ NoduleIZ_NADP + NoduleIZ_PLASTOQUINOL-1 in the C. NAD(P)H dehydrogenase (plastoquinone), encoded by NoduleIZ_MtrunA17Chr7g0232021.
- NoduleIZ_NADP + NoduleIZ_CPD-9905 ⇌ NoduleIZ_PROTON + NoduleIZ_NADPH + NoduleIZ_CPD-7092 in the C. momilactone-A synthase, encoded by NoduleIZ_MtrunA17Chr7g0270441 or NoduleIZ_MtrunA17Chr7R0314100 or NoduleIZ_MtrunA17Chr7g0270461 or NoduleIZ_MtrunA17Chr7g0270471.
- NoduleIZ_NAD + NoduleIZ_CPD-9905 ⇌ NoduleIZ_PROTON + NoduleIZ_NADH + NoduleIZ_CPD-7092 in the C. momilactone-A synthase, encoded by NoduleIZ_MtrunA17Chr7g0270441 or NoduleIZ_MtrunA17Chr7R0314100 or NoduleIZ_MtrunA17Chr7g0270461 or NoduleIZ_MtrunA17Chr7g0270471.
- NoduleIZ_NAD + NoduleIZ_MANNITOL ⇌ NoduleIZ_PROTON + NoduleIZ_NADH + NoduleIZ_BETA-D-FRUCTOSE in the C. mannitol 2-dehydrogenase, encoded by NoduleIZ_MtrunA17Chr5g0411841.
- NoduleIZ_ATP + NoduleIZ_BETA-D-FRUCTOSE → NoduleIZ_PROTON + NoduleIZ_ADP + NoduleIZ_FRUCTOSE-6P in the C. fructokinase, encoded by NoduleIZ_MtrunA17Chr1R0193770 or NoduleIZ_MtrunA17Chr1g0183661 or NoduleIZ_MtrunA17Chr1g0183241 or NoduleIZ_MtrunA17Chr8g0340741 or NoduleIZ_MtrunA17Chr4g0033641 or NoduleIZ_MtrunA17Chr1g0156571 or NoduleIZ_MtrunA17Chr2g0329451 or NoduleIZ_MtrunA17Chr7g0246411 or NoduleIZ_MtrunA17Chr7g0246421 or NoduleIZ_MtrunA17Chr1g0171921 or NoduleIZ_MtrunA17Chr6g0474301 or NoduleIZ_MtrunA17Chr6g0474331 or NoduleIZ_MtrunA17Chr1g0177321 or NoduleIZ_MtrunA17Chr1g0204101 or NoduleIZ_MtrunA17Chr6g0487071 or NoduleIZ_MtrunA17Chr6g0487061.
- NoduleIZ_ALPHA-GLC-6-P ⇌ NoduleIZ_FRUCTOSE-6P in the C. RXN-6182, encoded by NoduleIZ_MtrunA17Chr6g0452201.
- NoduleIZ_PROTON [M] + NoduleIZ_PYRUVATE [M] ⇌ NoduleIZ_PROTON [C] + NoduleIZ_PYRUVATE [C]. TMC PYRUVATE H+, no gene assigned.
- 2 NoduleIZ_PROTON [M] + NoduleIZ_Pi [M] ⇌ 2 NoduleIZ_PROTON [C] + NoduleIZ_Pi [C]. TMC Pi H+, no gene assigned.
- NoduleIZ_PROTON [C] + NoduleIZ_THREO-DS-ISO-CITRATE [C] + NoduleIZ_SUC [M] ⇌ NoduleIZ_PROTON [M] + NoduleIZ_THREO-DS-ISO-CITRATE [M] + NoduleIZ_SUC [C]. TMC SUC ISOCITRATE, no gene assigned.
- 2 NoduleIZ_PROTON [M] + NoduleIZ_THF [M] ⇌ 2 NoduleIZ_PROTON [C] + NoduleIZ_THF [C]. TMC THF, no gene assigned.
- 3 NoduleIZ_PROTON [compartment X] + NoduleIZ_CIT [compartment X] ⇌ 3 NoduleIZ_PROTON [C] + NoduleIZ_CIT [C]. TXC CIT, no gene assigned.
- 0.25 NoduleIZ_ATP [C] + NoduleIZ_CIT [C] → 0.25 NoduleIZ_PROTON [C] + 0.25 NoduleIZ_Pi [C] + 0.25 NoduleIZ_ADP [C] + NoduleIZ_CIT [V]. TVC CIT_1, no gene assigned.
- 0.25 NoduleIZ_ATP [C] + NoduleIZ_CIT [V] → 0.25 NoduleIZ_PROTON [C] + 0.25 NoduleIZ_Pi [C] + 0.25 NoduleIZ_ADP [C] + NoduleIZ_CIT [C]. TVC CIT_2, no gene assigned.
- 0.25 NoduleIZ_ATP [C] + NoduleIZ_CIT [C] → 0.25 NoduleIZ_PROTON [C] + 0.25 NoduleIZ_Pi [C] + 0.25 NoduleIZ_ADP [C] + BacteroidIZ_cpd00137 [extracellular space]. EXCT for MNXM131, no gene assigned.
- 0.25 NoduleIZ_ATP [C] + BacteroidIZ_cpd00137 [extracellular space] → 0.25 NoduleIZ_PROTON [C] + 0.25 NoduleIZ_Pi [C] + 0.25 NoduleIZ_ADP [C] + NoduleIZ_CIT [C]. EXCT rev MNXM131, no gene assigned.
- 0.25 NoduleIZ_ATP + NoduleIZ_CIT → 0.25 NoduleIZ_PROTON + 0.25 NoduleIZ_Pi + 0.25 NoduleIZ_ADP in the C. NoduleIZ_TCE_CIT, no gene assigned.
- NoduleIZ_PROTON [compartment X] + NoduleIZ_INDOLE_ACETATE_AUXIN [compartment X] ⇌ NoduleIZ_PROTON [C] + NoduleIZ_INDOLE_ACETATE_AUXIN [C]. TXC INDOLE ACETATE AUXIN, no gene assigned.
- 2 NoduleIZ_PROTON [compartment X] + NoduleIZ_OXALACETIC_ACID [compartment X] ⇌ 2 NoduleIZ_PROTON [C] + NoduleIZ_OXALACETIC_ACID [C]. TXC OAA, no gene assigned.
- NoduleIZ_Pi [C] + NoduleIZ_OXALACETIC_ACID [M] ⇌ NoduleIZ_OXALACETIC_ACID [C] + NoduleIZ_Pi [M]. TMC OAA Pi, no gene assigned.
- NoduleIZ_SULFATE [C] + NoduleIZ_OXALACETIC_ACID [M] ⇌ NoduleIZ_OXALACETIC_ACID [C] + NoduleIZ_SULFATE [M]. TMC OAA SO4, no gene assigned.
- NoduleIZ_OXALACETIC_ACID [M] + NoduleIZ_SUC [C] ⇌ NoduleIZ_OXALACETIC_ACID [C] + NoduleIZ_SUC [M]. TMC OAA SUC, no gene assigned.
- NoduleIZ_GTP + NoduleIZ_OXALACETIC_ACID → NoduleIZ_CARBON-DIOXIDE + NoduleIZ_PHOSPHO-ENOL-PYRUVATE + NoduleIZ_GDP in the C. phosphoenolpyruvate carboxykinase (GTP), encoded by NoduleIZ_MtrunA17Chr1g0148101 or NoduleIZ_MtrunA17Chr7g0238121 or NoduleIZ_MtrunA17Chr3g0141011 or NoduleIZ_MtrunA17Chr2g0315891 or NoduleIZ_MtrunA17Chr8g0366821 or NoduleIZ_MtrunA17Chr4g0041131 or NoduleIZ_MtrunA17Chr1g0198921 or NoduleIZ_MtrunA17Chr8g0360571 or NoduleIZ_MtrunA17Chr0c01g0489521 or NoduleIZ_MtrunA17Chr2g0325821 or NoduleIZ_MtrunA17Chr5g0411471.
- NoduleIZ_Pi [C] + NoduleIZ_SUC [M] ⇌ NoduleIZ_SUC [C] + NoduleIZ_Pi [M]. TMC SUC Pi, no gene assigned.
- NoduleIZ_SULFATE [C] + NoduleIZ_SUC [M] ⇌ NoduleIZ_SUC [C] + NoduleIZ_SULFATE [M]. TMC SUC SO4, no gene assigned.
- 2 NoduleIZ_PROTON [compartment X] + NoduleIZ_SUC [compartment X] ⇌ 2 NoduleIZ_PROTON [C] + NoduleIZ_SUC [C]. TXC SUC, no gene assigned.
- 2 NoduleIZ_PROTON [compartment X] + NoduleIZ_SO3 [compartment X] ⇌ 2 NoduleIZ_PROTON [C] + NoduleIZ_SO3 [C]. TXC SO3, no gene assigned.
- 2 NoduleIZ_PROTON [compartment X] + NoduleIZ_SULFATE [compartment X] ⇌ 2 NoduleIZ_PROTON [C] + NoduleIZ_SULFATE [C]. TXC SO4, no gene assigned.
- 3 NoduleIZ_PROTON [compartment X] + NoduleIZ_THREO-DS-ISO-CITRATE [compartment X] ⇌ 3 NoduleIZ_PROTON [C] + NoduleIZ_THREO-DS-ISO-CITRATE [C]. TXC THREO-DS-ISO-CITRATE, no gene assigned.
- NoduleIZ_PROTON + NoduleIZ_NADH + NoduleIZ_NITRATE → NoduleIZ_WATER + NoduleIZ_NAD + NoduleIZ_NITRITE in the C. nitrate reductase (NADH), no gene assigned.